Phospholipid Biosynthesis CL(10:0/16:0/20:1(13Z)/24:0) (PW756874)

Organism: Escherichia coli
Category: Metabolic

Summary:
Phospholipids are membrane components in E. coli. The major phospholipids of E. coli are phosphatidylethanolamine, phosphatidylglycerol and cardiolipin. All phospholipids contain sn-glycerol-3-phosphate esterified with fatty acids at the sn-1 and sn-2 positions. The reaction starts from a glycerone phosphate (dihydroxyacetone phosphate) produced in glycolysis. The glycerone phosphate is transformed to a sn-glycerol 3-phosphate (glycerol 3 phosphate) by NADPH driven glycerol-3-phosphate dehydrogenase. Sn-glycerol 3-phosphate is transformed to a 1-acyl-sn-glycerol 3-phosphate(1-oleyl-2-lyso-phosphatidate , 1-palmitoylglycerol 3-phosphate , 1-stearoyl-sn-glycerol 3-phosphate). This can be achieve by a sn-glycerol-3-phosphate 1-0-acyltransferase that interacts either with a long-chain acyl-CoA or with an acyl-[acp]. The 1-acyl-sn-glycerol 3-phosphate is transformed into a 1,2-diacyl-sn-glycerol 3-phosphate through a 1-acylglycerol-3-phosphate O-acyltransferase. This compound is then converted into a CPD-diacylglycerol through a CTP (phosphatidate cytididyltransferase. CPD-diacylglycerol can be transformed either to a L-1-phosphatidylserine or a L-1-phosphatidylglycerol-phosphate through a phosphatidylserine synthase or a phosphatidylglycerophosphate synthase respectively. The L-1-phosphatidylserine transforms into L-1-phosphatidylethanolamine through a phosphatidylserine decarboxylase, o the other hand L-1-phosphatidylglycerol-phosphate gets transformed into a L-1-phosphatidyl-glycerol through a phosphatidylglycerophosphatase. These 2 products combines produce a cardiolipin and a ethanolamine. The L-1 phosphatidyl-glycerol can also interact with cardiolipin synthase resulting in a glycerol and a cardiolipin.

References:
PMID 26443744